alpha-Linolenic acid metabolism in Shigella flexneri serotype X (strain 2002017)
Subsystem of Path2Models BMID000000142334, a genome-scale metabolic model of Shigella flexneri serotype X (strain 2002017). It holds 5 reactions and 2 genes.
The model assigns no subsystems; reactions are grouped by the KEGG pathway of their KEGG reaction, so a group may be only a fragment of its pathway. Arrows are two-way because the pipeline did not curate directions.

1. R07899 (MNXR17658_i), EC 2.3.1.16
   CoA + OPC4-3-ketoacyl-CoA ⇌ acetyl-CoA(4-) + jasmonoyl-CoA  (intracellular)
   Genes: SFxv_2665

2. R07895 (MNXR17654_i), EC 2.3.1.16
   CoA + OPC6-3-ketoacyl-CoA ⇌ acetyl-CoA(4-) + OPC4-CoA  (intracellular)
   Genes: SFxv_2665

3. R07891 (MNXR17650_i), EC 2.3.1.16
   CoA + OPC8-3-ketoacyl-CoA ⇌ acetyl-CoA(4-) + OPC6-CoA  (intracellular)
   Genes: SFxv_2665

4. R07859 (MNXR48832_i), EC 3.1.1.4
   alpha-linolenate + 1-acylglycerophosphocholine ⇌ a 1,2-diacyl-sn-glycero-3-phosphocholine + H2O  (intracellular)
   Genes: SFxv_4250

5. R07860 (MNXR60536_i), EC 3.1.1.32
   2-acylglycerophosphocholine + alpha-linolenate ⇌ a 1,2-diacyl-sn-glycero-3-phosphocholine + H2O  (intracellular)
   Genes: SFxv_4250